A KEGG organism pathway
Organism: Halorhabdus utahensis (Prokaryotes > Archaea > Methanobacteriota > Halorhabdus)
The steps and any description are KEGG's general ones. This genome's genes are matched to them by orthology.
Only part of this genome's gene assignments is listed here.

Reaction sequence 1
(1) UDP <=> dUDP. dUDP + Thioredoxin disulfide + H2O <=> Thioredoxin + UDP (R02018, EC 1.17.4.1). Catalysed by ribonucleoside-diphosphate reductase beta chain: Huta_2337.
(2) dUDP <=> dUTP. ATP + dUDP <=> ADP + dUTP (R02331, EC 2.7.4.6). Catalysed by nucleoside-diphosphate kinase: Huta_0753.
(3) dUTP => dUMP. dUTP + H2O <=> dUMP + Diphosphate (R02100, EC 3.6.1.23). Catalysed by dUTP diphosphatase: Huta_1801.
(4) dUMP => dTMP. 5,10-Methylenetetrahydrofolate + dUMP + NADPH + H+ <=> Tetrahydrofolate + dTMP + NADP+ (R06613, EC 2.1.1.148). Catalysed by thymidylate synthase (FAD): Huta_2890.
(5) dTMP => dTDP. ATP + dTMP <=> ADP + dTDP (R02094, EC 2.7.4.9). Catalysed by dTMP kinase: Huta_1298.
(6) dTDP <=> dTTP. ATP + dTDP <=> ADP + dTTP (R02093, EC 2.7.4.6). Catalysed by nucleoside-diphosphate kinase: Huta_0753.

Reaction sequence 2
(1) UMP <=> UDP. ATP + UMP <=> ADP + UDP (R00158, EC 2.7.4.22). Catalysed by uridylate kinase: Huta_1975.
(2) UDP <=> UTP. ATP + UDP <=> ADP + UTP (R00156, EC 2.7.4.6). Catalysed by nucleoside-diphosphate kinase: Huta_0753.
(3) UTP => CTP. ATP + UTP + Ammonia <=> ADP + Orthophosphate + CTP (R00571, EC 6.3.4.2). Catalysed by CTP synthase: Huta_0427. Alternatively: ATP + UTP + L-Glutamine + H2O <=> ADP + Orthophosphate + CTP + L-Glutamate (R00573, EC 6.3.4.2). Catalysed by CTP synthase: Huta_0427.
(4) CTP <=> CDP. ATP + CDP <=> ADP + CTP (R00570, EC 2.7.4.6). Catalysed by nucleoside-diphosphate kinase: Huta_0753.

Reaction sequence 3
(1) IMP => N6-(1,2-Dicarboxyethyl)-AMP. GTP + IMP + L-Aspartate <=> GDP + Orthophosphate + N6-(1,2-Dicarboxyethyl)-AMP (R01135, EC 6.3.4.4). Catalysed by adenylosuccinate synthase: Huta_0047.
(2) N6-(1,2-Dicarboxyethyl)-AMP => AMP. N6-(1,2-Dicarboxyethyl)-AMP <=> Fumarate + AMP (R01083, EC 4.3.2.2). Catalysed by adenylosuccinate lyase: Huta_0652.
(3) AMP <=> ADP. ATP + AMP <=> 2 ADP (R00127, EC 2.7.4.3). Catalysed by adenylate kinase: Huta_2319; adenylate kinase: Huta_0366.
(4) ADP <=> ATP. ATP + NDP <=> ADP + Nucleoside triphosphate (R00331, EC 2.7.4.6). Catalysed by nucleoside-diphosphate kinase: Huta_0753.

Reaction sequence 4
(1) ADP => dADP. dADP + Thioredoxin disulfide + H2O <=> Thioredoxin + ADP (R02017, EC 1.17.4.1). Catalysed by ribonucleoside-diphosphate reductase beta chain: Huta_2337.
(2) dADP <=> dATP. ATP + dADP <=> ADP + dATP (R01137, EC 2.7.4.6). Catalysed by nucleoside-diphosphate kinase: Huta_0753.
(3) New starting compound: GDP => dGDP. dGDP + Thioredoxin disulfide + H2O <=> GDP + Thioredoxin (R02019, EC 1.17.4.1). Catalysed by ribonucleoside-diphosphate reductase beta chain: Huta_2337.
(4) dGDP <=> dGTP. ATP + dGDP <=> ADP + dGTP (R01857, EC 2.7.4.6). Catalysed by nucleoside-diphosphate kinase: Huta_0753.
(5) New starting compound: CDP => dCDP. dCDP + Thioredoxin disulfide + H2O <=> Thioredoxin + CDP (R02024, EC 1.17.4.1). Catalysed by ribonucleoside-diphosphate reductase beta chain: Huta_2337.
(6) dCDP <=> dCTP. ATP + dCDP <=> ADP + dCTP (R02326, EC 2.7.4.6). Catalysed by nucleoside-diphosphate kinase: Huta_0753.
(7) New starting compound: UDP <=> dUDP. Reaction R02018 (Huta_2337), as in step 1 of reaction sequence 1.
(8) dUDP <=> dUTP. Reaction R02331 (Huta_0753), as in step 2 of reaction sequence 1.

Reaction sequence 5 (genes listed for only part of it)
(1) IMP => Xanthosine 5'-phosphate. IMP + NAD+ + H2O <=> Xanthosine 5'-phosphate + NADH + H+ (R01130, EC 1.1.1.205). Catalysed by IMP dehydrogenase: Huta_2687.
(2) Xanthosine 5'-phosphate => GMP. Reaction R01230 or R01231.
(3) GMP <=> GDP. Reaction R00332.
(4) GDP <=> GTP. ATP + GDP <=> ADP + GTP (R00330, EC 2.7.4.6). Catalysed by nucleoside-diphosphate kinase: Huta_0753.

Reaction sequence 6 (genes listed for only part of it)
(1) GMP => Guanosine. GMP + H2O <=> Guanosine + Orthophosphate (R01227, EC 3.1.3.5). Catalysed by 5'/3'-nucleotidase: Huta_0271.
(2) Guanosine <=> Guanine. Guanosine + Orthophosphate <=> Guanine + alpha-D-Ribose 1-phosphate (R02147, EC 2.4.2.1). Catalysed by purine-nucleoside phosphorylase: Huta_1012.
(3) Guanine => Xanthine. Reaction R01676.
(4) Xanthine => Urate. Reaction R02103 or R02107.

Further reactions
IMP => Inosine. IMP + H2O <=> Inosine + Orthophosphate (R01126, EC 3.1.3.5). Catalysed by 5'/3'-nucleotidase: Huta_0271.
AMP => Adenosine. AMP + H2O <=> Adenosine + Orthophosphate (R00183, EC 3.1.3.5). Catalysed by 5'/3'-nucleotidase: Huta_0271.
Inosine <=> Hypoxanthine. Inosine + Orthophosphate <=> Hypoxanthine + alpha-D-Ribose 1-phosphate (R01863, EC 2.4.2.1). Catalysed by purine-nucleoside phosphorylase: Huta_1012.
Adenine <=> AMP. AMP + Diphosphate <=> Adenine + 5-Phospho-alpha-D-ribose 1-diphosphate (R00190, EC 2.4.2.7). Catalysed by adenine phosphoribosyltransferase: Huta_0557.
dGTP => Deoxyguanosine. dGTP + H2O <=> Deoxyguanosine + Triphosphate (R01856, EC 3.1.5.1). Catalysed by dGTPase: Huta_0795.
dGMP => Deoxyguanosine. dGMP + H2O <=> Deoxyguanosine + Orthophosphate (R01968, EC 3.1.3.5). Catalysed by 5'/3'-nucleotidase: Huta_0271.
Deoxyguanosine <=> Guanine. Deoxyguanosine + Orthophosphate <=> Guanine + 2-Deoxy-D-ribose 1-phosphate (R01969, EC 2.4.2.1). Catalysed by purine-nucleoside phosphorylase: Huta_1012.
Uracil => UMP. UMP + Diphosphate <=> Uracil + 5-Phospho-alpha-D-ribose 1-diphosphate (R00966, EC 2.4.2.9). Catalysed by uracil phosphoribosyltransferase: Huta_1551.
UMP => Uridine. UMP + H2O <=> Uridine + Orthophosphate (R00963, EC 3.1.3.5). Catalysed by 5'/3'-nucleotidase: Huta_0271.
Uridine <=> Uracil. Uridine + Orthophosphate <=> Uracil + alpha-D-Ribose 1-phosphate (R01876, EC 2.4.2.3). Catalysed by uridine phosphorylase: Huta_1385.
CMP => Cytidine. CMP + H2O <=> Cytidine + Orthophosphate (R00511, EC 3.1.3.5). Catalysed by 5'/3'-nucleotidase: Huta_0271.
CMP <=> CDP. ATP + CMP <=> ADP + CDP (R00512, EC 2.7.4.25). Catalysed by CMP/dCMP kinase: Huta_2321.
Cytidine => Uridine. Cytidine + H2O <=> Uridine + Ammonia (R01878, EC 3.5.4.5). Catalysed by cytidine deaminase: Huta_1386.
dUMP => dUDP. ATP + dUMP <=> ADP + dUDP (R02098, EC 2.7.4.9). Catalysed by dTMP kinase: Huta_1298.
dUMP => Deoxyuridine. dUMP + H2O <=> Deoxyuridine + Orthophosphate (R02102, EC 3.1.3.5). Catalysed by 5'/3'-nucleotidase: Huta_0271.
dCMP => Deoxycytidine. dCMP + H2O <=> Deoxycytidine + Orthophosphate (R01664, EC 3.1.3.5). Catalysed by 5'/3'-nucleotidase: Huta_0271.
dCMP <=> dCDP. ATP + dCMP <=> ADP + dCDP (R01665, EC 2.7.4.25). Catalysed by CMP/dCMP kinase: Huta_2321.
Deoxycytidine => Deoxyuridine. Deoxycytidine + H2O <=> Deoxyuridine + Ammonia (R02485, EC 3.5.4.5). Catalysed by cytidine deaminase: Huta_1386.
dCTP => dUTP. dCTP + H2O <=> dUTP + Ammonia (R02325, EC 3.5.4.13). Catalysed by dCTP deaminase: Huta_2714.
dTMP => Thymidine. dTMP + H2O <=> Thymidine + Orthophosphate (R01569, EC 3.1.3.5). Catalysed by 5'/3'-nucleotidase: Huta_0271.
Adenosine <=> Adenine. Adenosine + Orthophosphate <=> Adenine + alpha-D-Ribose 1-phosphate (R01561, EC 2.4.2.1). Catalysed by purine-nucleoside phosphorylase: Huta_1012.
Xanthosine 5'-phosphate => Xanthosine. Xanthosine 5'-phosphate + H2O <=> Xanthosine + Orthophosphate (R02719, EC 3.1.3.5). Catalysed by 5'/3'-nucleotidase: Huta_0271.
Xanthosine <=> Xanthine. Xanthosine + Orthophosphate <=> Xanthine + alpha-D-Ribose 1-phosphate (R02297, EC 2.4.2.1). Catalysed by purine-nucleoside phosphorylase: Huta_1012.
ATP => dATP. ATP + Formate <=> dATP + CO2 + H2O (R11634, EC 1.1.98.6). Catalysed by ribonucleoside-triphosphate reductase (formate): Huta_1601.
GTP => dGTP. GTP + Formate <=> dGTP + CO2 + H2O (R11633, EC 1.1.98.6). Catalysed by ribonucleoside-triphosphate reductase (formate): Huta_1601.
UTP => dUTP. UTP + Formate <=> dUTP + CO2 + H2O (R11635, EC 1.1.98.6). Catalysed by ribonucleoside-triphosphate reductase (formate): Huta_1601.
CTP => dCTP. CTP + Formate <=> dCTP + CO2 + H2O (R11636, EC 1.1.98.6). Catalysed by ribonucleoside-triphosphate reductase (formate): Huta_1601.
XTP => Xanthosine 5'-phosphate. XTP + H2O <=> Xanthosine 5'-phosphate + Diphosphate (R02720, EC 3.6.1.66). Catalysed by XTP/dITP diphosphohydrolase: Huta_1510.
dIDP <=> dITP. ATP + dIDP <=> ADP + dITP (R03530, EC 2.7.4.6). Catalysed by nucleoside-diphosphate kinase: Huta_0753.
dITP => 2'-Deoxyinosine 5'-phosphate. dITP + H2O <=> 2'-Deoxyinosine 5'-phosphate + Diphosphate (R03531, EC 3.6.1.66). Catalysed by XTP/dITP diphosphohydrolase: Huta_1510.
2'-Deoxyinosine 5'-phosphate => Deoxyinosine. 2'-Deoxyinosine 5'-phosphate + H2O <=> Deoxyinosine + Orthophosphate (R12958, EC 3.1.3.5). Catalysed by 5'/3'-nucleotidase: Huta_0271.
Deoxyinosine <=> Hypoxanthine. Deoxyinosine + Orthophosphate <=> Hypoxanthine + 2-Deoxy-D-ribose 1-phosphate (R02748, EC 2.4.2.1). Catalysed by purine-nucleoside phosphorylase: Huta_1012.
IDP <=> ITP. ATP + IDP <=> ADP + ITP (R00722, EC 2.7.4.6). Catalysed by nucleoside-diphosphate kinase: Huta_0753.
dAMP <=> dADP. ATP + dAMP <=> ADP + dADP (R01547, EC 2.7.4.3). Catalysed by adenylate kinase: Huta_2319; adenylate kinase: Huta_0366.
dAMP => Deoxyadenosine. dAMP + H2O <=> Deoxyadenosine + Orthophosphate (R02088, EC 3.1.3.5). Catalysed by 5'/3'-nucleotidase: Huta_0271.
Deoxyadenosine <=> Adenine. Deoxyadenosine + Orthophosphate <=> Adenine + 2-Deoxy-D-ribose 1-phosphate (R02557, EC 2.4.2.1). Catalysed by purine-nucleoside phosphorylase: Huta_1012.

The pathway described above: Nucleotide metabolism - Halorhabdus utahensis
KEGG pathway hut01232
Class: Pathway map

Modules complete in this genome
Adenine ribonucleotide biosynthesis, IMP => ADP,ATP (M00049)
Pyrimidine ribonucleotide biosynthesis, UMP => UDP/UTP,CDP/CTP (M00052)
Pyrimidine deoxyribonucleotide biosynthesis, UDP => dTTP (M00938)
